66370.0 (lanl/friendlyNets): Lysine biosynthesis
Organism: Streptomyces flaveus
14 reactions and 19 genes.
The model file names no subsystems; reactions are grouped by the subsystem or pathway that their identifiers have in BiGG, VMH, KEGG or MetaCyc, so a group may be only a fragment of its pathway.

1. N6-(L-1,3-Dicarboxypropyl)-L-lysine:NADP+ oxidoreductase (rxn01663_c0), EC 1.5.1.10
   Saccharopine + H2O + NADP ⇌ 2-Aminoadipate 6-semialdehyde + NADPH + L-Glutamate + H+  (cytosol)
   Genes: GGK88460.1

2. N-Succinyl-L-2,6-diaminoheptanedioate:2-oxoglutarate amino-transferase (rxn03087_c0), EC 2.6.1.17
   N-Succinyl-L-2,6-diaminopimelate + 2-Oxoglutarate ⇌ N-Succinyl-L-2-amino-6-oxopimelate + L-Glutamate  (cytosol)
   Genes: GGK53717.1

3. N6-(L-1,3-Dicarboxypropyl)-L-lysine:NAD+ oxidoreductase (L-lysine-forming) (rxn00510_c0), EC 1.5.1.7
   H2O + NAD + Saccharopine ⇌ NADH + 2-Oxoglutarate + L-Lysine + H+  (cytosol)
   Genes: GGK88469.1

4. N-Succinyl-LL-2,6-diaminoheptanedioate amidohydrolase (rxn01973_c0), EC 3.5.1.18
   H2O + N-Succinyl-L-2,6-diaminopimelate ⇌ Succinate + LL-2,6-Diaminopimelate  (cytosol)
   Genes: GGK53674.1

5. LL-2,6-Diaminoheptanedioate 2-epimerase (rxn01974_c0), EC 5.1.1.7
   LL-2,6-Diaminopimelate ⇌ meso-2,6-Diaminopimelate  (cytosol)
   Genes: GGK89858.1

6. UDP-N-acetylmuramoyl-L-alanyl-D-glutamate:(L)-meso-2,6-diaminoheptanedioate gamma-ligase (ADP-forming) (rxn02011_c0), EC 6.3.2.13
   ATP + meso-2,6-Diaminopimelate + UDP-N-acetylmuramoyl-L-alanyl-D-glutamate → ADP + Phosphate + H+ + UDP-N-acetylmuramoyl-L-alanyl-D-gamma-glutamyl-meso-2-6-diaminopimelate  (cytosol)
   Genes: GGK85371.1

7. UDP-N-acetylmuramoyl-L-alanyl-D-glutamyl-meso-2,6-diaminoheptanedioate:D-alanyl-D-alanine ligase(ADP-forming) (rxn03164_c0), EC 6.3.2.10, 6.3.2.15
   ATP + Ala-Ala + UDP-N-acetylmuramoyl-L-alanyl-D-gamma-glutamyl-meso-2-6-diaminopimelate → ADP + Phosphate + H+ + UDP-N-acetylmuramoyl-L-alanyl-D-glutamyl-6-carboxy-L-lysyl-D-alanyl- D-alanine  (cytosol)
   Genes: GGK57276.1

8. meso-2,6-diaminoheptanedioate carboxy-lyase (L-lysine-forming) (rxn00313_c0), EC 4.1.1.20
   H+ + meso-2,6-Diaminopimelate → CO2 + L-Lysine  (cytosol)
   Genes: GGK51691.1 or GGL05694.1 or GGK68530.1

9. L-aspartate-4-semialdehyde hydro-lyase [adding pyruvate and cyclizing; (2S,4S)-4-hydroxy-2,3,4,5-tetrahydrodipicolinate-forming] (rxn40037_c0), EC 4.3.3.7
   Pyruvate + L-Aspartate4-semialdehyde ⇌ (2S,4S)-4-Hydroxy-2,3,4,5-tetrahydrodipicolinate + H2O + H+  (cytosol)
   Genes: GGK86184.1 or GGK45216.1 or GGL14317.1 or GGL04473.1 or GGL17308.1 or GGL11827.1 or GGK85711.1

10. 2,3,4,5-tetrahydrodipicolinate:NADP+ 4-oxidoreductase (rxn39452_c0)
   H2O + NADP + tetrahydrodipicolinate ⇌ NADPH + H+ + (2S,4S)-4-Hydroxy-2,3,4,5-tetrahydrodipicolinate  (cytosol)
   Genes: GGL11860.1

11. 2,3,4,5-tetrahydrodipicolinate:NAD+ 4-oxidoreductase (rxn39451_c0), EC 1.17.1.8
   H2O + NAD + tetrahydrodipicolinate ⇌ NADH + H+ + (2S,4S)-4-Hydroxy-2,3,4,5-tetrahydrodipicolinate  (cytosol)
   Genes: GGL11860.1

12. rxn03012 (rxn03012_c0), EC 3.5.99.-
   L-2-Amino-6-oxopimelate → H2O + H+ + tetrahydrodipicolinate  (cytosol)

13. Succinyl-CoA:2,3,4,5-tetrahydropyridine-2,6-dicarboxylate N-succinyltransferase (rxn03031_c0), EC 2.3.1.117
   tetrahydrodipicolinate + H2O + Succinyl-CoA → CoA + N-Succinyl-L-2-amino-6-oxopimelate  (cytosol)
   Genes: GGK85693.1

14. 2,3,4,5-Tetrahydrodipicolinate:NADP+ oxidoreductase (rxn02929_c0), EC 1.3.1.26
   NADP + tetrahydrodipicolinate ⇌ NADPH + H+ + Dihydrodipicolinate  (cytosol)
   Genes: GGL11860.1

Genes: GGK88460.1, GGK89858.1, GGK85371.1, GGK51691.1, GGL05694.1, GGK68530.1, GGK88469.1, GGK53717.1, GGK57276.1, GGK85693.1, GGL11860.1, GGK53674.1, GGK86184.1, GGK45216.1, GGL14317.1, GGL04473.1, GGL17308.1, GGL11827.1, GGK85711.1